# Sulfur cycle - Mammaliicoccus fleurettii
KEGG pathway sff01320
Organism: Mammaliicoccus fleurettii (Prokaryotes > Bacteria > Bacilli > Mammaliicoccus)
The steps and any description are KEGG's general ones. This genome's genes are matched to them by orthology.
Class: Pathway map

Reactions
* Hydrogen sulfide => L-Cysteine. O-Acetyl-L-serine + Hydrogen sulfide <=> L-Cysteine + Acetate (R00897, EC 2.5.1.47). Catalysed by cysteine synthase: cysK (FOB90_08665).

Modules complete in this genome
* Cysteine biosynthesis, serine => cysteine (M00021)
